Cardiolipin Biosynthesis CL(10:0/a-13:0/15:0/a-15:0) (SMP0179197)

Organism: Homo sapiens
Category: Metabolite Pathway / Metabolic

Summary
Cardiolipin (CL) is an important component of the inner mitochondrial membrane where it constitutes about 20% of the total lipid composition. It is essential for the optimal function of numerous enzymes that are involved in mitochondrial energy metabolism (Wikipedia). Cardiolipin biosynthesis occurs mainly in the mitochondria, but there also exists an alternative synthesis route for CDP-diacylglycerol that takes place in the endoplasmic reticulum. This second route may supplement this pathway. All membrane-localized enzymes are coloured dark green in the image. First, dihydroxyacetone phosphate (or glycerone phosphate) from glycolysis is used by the cytosolic enzyme glycerol-3-phosphate dehydrogenase [NAD(+)] to synthesize sn-glycerol 3-phosphate. Second, the mitochondrial outer membrane enzyme glycerol-3-phosphate acyltransferase esterifies an acyl-group to the sn-1 position of sn-glycerol 3-phosphate to form 1-acyl-sn-glycerol 3-phosphate (lysophosphatidic acid or LPA). Third, the enzyme 1-acyl-sn-glycerol-3-phosphate acyltransferase converts LPA into phosphatidic acid (PA or 1,2-diacyl-sn-glycerol 3-phosphate) by esterifying an acyl-group to the sn-2 position of the glycerol backbone. PA is then transferred to the inner mitochondrial membrane to continue cardiolipin synthesis. Fourth, magnesium-dependent phosphatidate cytidylyltransferase catalyzes the conversion of PA into CDP-diacylglycerol. Fifth, CDP-diacylglycerol--glycerol-3-phosphate 3-phosphatidyltransferase synthesizes phosphatidylglycerophosphate (PGP). Sixth, phosphatidylglycerophosphatase and protein-tyrosine phosphatase dephosphorylates PGP to form phosphatidylglycerol (PG). Last, cardiolipin synthase catalyzes the synthesis of cardiolipin by transferring a phosphatidyl group from a second CDP-diacylglycerol to PG. It requires a divalent metal cation cofactor.

Reactions among these elements
1. Dihydroxyacetone phosphate + NADH => Glycerol 3-phosphate + NAD; catalyst: Glycerol-3-phosphate dehydrogenase [NAD(+)], cytoplasmic (GPD1)
2. Decanoyl-CoA + Glycerol 3-phosphate => Coenzyme A + LysoPA(10:0/0:0); catalyst: Glycerol-3-phosphate acyltransferase (GPAM), glycerol-3-phosphate acyltransferase
3. LysoPA(10:0/0:0) + Anteisotridecanoyl-CoA => Coenzyme A + PA(10:0/a-13:0); catalyst: 1-Acyl-sn-glycerol-3-phosphate acyltransferase epsilon

Proteins
Glycerol-3-phosphate dehydrogenase [NAD(+)], cytoplasmic (GPD1, P21695); 1-Acyl-sn-glycerol-3-phosphate acyltransferase epsilon (AGPAT5, Q9NUQ2); Phosphatidate cytidylyltransferase 2 (CDS2, O95674); CDP-diacylglycerol--glycerol-3-phosphate 3-phosphatidyltransferase, mitochondrial (PGS1, Q32NB8); Phosphatidylglycerophosphatase and protein-tyrosine phosphatase 1 (PTPMT1, Q8WUK0); Cardiolipin synthase (CRLS1, Q9UJA2); Glycerol-3-phosphate acyltransferase

Genes in the diagram
GPAM

Metabolites
Anteisotridecanoyl-CoA; Coenzyme A; Cytidine monophosphate; Cytidine triphosphate; Decanoyl-CoA; Dihydroxyacetone phosphate; Glycerol 3-phosphate; Hydrogen Ion; LysoPA(10:0/0:0); NAD; NADH; PA(10:0/a-13:0); PG(16:0/16:0); Phosphate; Pyrophosphate; Water

References
PMID 16678169, PMID 21173190, PMID 22409430, PMID 16460752, PMID 24549054, PMID 7772607, PMID 14702039, PMID 17974005